1544416.3 (emmamglass/ProbioticsAndWomensHealth): Glycine, serine and threonine metabolism
Organism: Corynebacterium oculi
23 reactions and 28 genes.
The model file names no subsystems; reactions are grouped by the subsystem or pathway that their identifiers have in BiGG, VMH, KEGG or MetaCyc, so a group may be only a fragment of its pathway.
Gene identifiers with a prefix, such as nge:Natgr_2463, appear to be sequence matches in KEGG and can belong to other species.

1. D-Glycerate Dehydrogenase (rxn27943_c), EC 1.1.1.26, 1.1.1.29, 1.1.1.81
   Glycerate + NAD <-> Hydroxypyruvate + NADH + H+  (cytosol)
   Genes: nge:Natgr_2463

2. L-O-Phosphoserine phosphohydrolase (rxn30983_c), EC 3.1.3.3
   phosphoserine + H2O -> Phosphate + L-Serine  (cytosol)
   Genes: cfk:CFRA_09675

3. Tryptophan Synthase (rxn33994_c), EC 4.2.1.20
   L-Serine + Indoleglycerol phosphate <-> H2O + L-Tryptophan + Glyceraldehyde3-phosphate  (cytosol)
   Genes: cgt:cgR_2920 or cpeg:CPELA_11005

4. L-Serine Ammonia-Lyase (rxn32961_c), EC 4.2.1.13, 4.3.1.17, 4.3.1.19
   L-Serine -> NH3 + Pyruvate  (cytosol)
   Genes: cfk:CFRA_05180 or chn:A605_09310

5. 5,10-Methylenetetrahydrofolate:glycine hydroxymethyltransferase (rxn38130_c), EC 2.1.2.1
   L-Serine + Tetrahydrofolate <-> H2O + Glycine + 5-10-Methylenetetrahydrofolate  (cytosol)
   Genes: cfk:CFRA_04025

6. Glycine-Cleavage Complex (Lipoylprotein), Mitochondrial (rxn30384_c), EC 1.4.4.2
   Glycine + H+ + Lipoylprotein <-> CO2 + S-Aminomethyldihydrolipoylprotein  (cytosol)
   Genes: chn:A605_09675

7. S-Aminomethyldihydrolipoylprotein:(6S)-Tetrahydrofolate Aminomethyltransferase (Ammonia-Forming) (rxn06600_c), EC 2.1.2.10
   S-Aminomethyldihydrolipoylprotein + Tetrahydrofolate <-> NH3 + 5-10-Methylenetetrahydrofolate + Dihydrolipolprotein  (cytosol)
   Genes: msd:MYSTI_06963 or cuc:CULC809_01540

8. dihydrolipoylprotein:NAD+ oxidoreductase (rxn30386_c), EC 1.8.1.4
   Dihydrolipolprotein + NAD <-> Lipoylprotein + NADH + H+  (cytosol)
   Genes: cax:CATYP_01495 or lil:LA_2115 or dru:Desru_3401 or vte:BHY08_08220 or nsr:NS506_03143

9. Aspartate Kinase (rxn27724_c), EC 2.7.2.4
   ATP + L-Aspartate <-> ADP + 4-Phospho-L-aspartate  (cytosol)
   Genes: cdx:CDES_01365

10. Aspartate-Semialdehyde Dehydrogenase (rxn33374_c), EC 1.2.1.11
   4-Phospho-L-aspartate + NADPH + H+ <-> L-Aspartate4-semialdehyde + NADP + Phosphate  (cytosol)
   Genes: cee:CENDO_01040

11. Homoserine Dehydrogenase (rxn27933_c), EC 1.1.1.3
   L-Homoserine + NAD <-> NADH + H+ + L-Aspartate4-semialdehyde  (cytosol)
   Genes: chn:A605_06015

12. Homoserine Dehydrogenase (rxn27932_c), EC 1.1.1.3
   NADP + L-Homoserine <-> NADPH + H+ + L-Aspartate4-semialdehyde  (cytosol)
   Genes: chn:A605_06015

13. Creatine amidinohydrolase (rxn01142_c), EC 3.5.3.3
   Creatine + H2O -> Urea + Sarcosine  (cytosol)
   Genes: rsp:RSP_1752 or rxy:Rxyl_0461

14. 3Php Transaminase (rxn20630_c), EC 2.6.1.52
   2-Oxoglutarate + phosphoserine <-> 3-Phosphonooxypyruvate + L-Glutamate  (cytosol)
   Genes: chn:A605_04105

15. Phosphoglycerate Dehydrogenase (rxn31801_c), EC 1.1.1.95
   NAD + 3-Phosphoglycerate <-> NADH + H+ + 3-Phosphonooxypyruvate  (cytosol)
   Genes: cfk:CFRA_06595

16. R09800 (rxn16641_c), EC 3.5.4.44
   Ectoine + H2O <-> (2S)-2-acetamido-4-aminobutanoate  (cytosol)
   Genes: nvr:FEJ81_04025

17. ATP:L-homoserine O-phosphotransferase (rxn38153_c), EC 2.7.1.39
   ATP + L-Homoserine -> O-Phospho-L-homoserine + ADP + H+  (cytosol)
   Genes: cfk:CFRA_06980

18. O-Phospho-L-homoserine phospho-lyase (adding water) (rxn31088_c), EC 4.2.3.1, 4.2.99.2
   H2O + O-Phospho-L-homoserine -> Phosphate + L-Threonine  (cytosol)
   Genes: cdp:CD241_1600

19. L-serine dehydratase (rxn30143_c), EC 4.3.1.19
   L-Threonine -> NH3 + 2-Oxobutyrate  (cytosol)
   Genes: chn:A605_09310

20. Choline:oxygen 1-oxidoreductase (rxn00752_c), EC 1.1.3.17
   O2 + Choline -> H2O2 + Betaine aldehyde  (cytosol)
   Genes: chn:A605_05285

21. Betaine-Aldehyde Dehydrogenase (rxn27728_c), EC 1.2.1.8
   Betaine aldehyde + H2O + NAD <-> BET + NADH + 2 H+  (cytosol)
   Genes: dtm:BJL86_2074 or apra:G3A50_06285

22. P-Cumic Alcohol:Nadp+ Oxidoreductase (rxn33145_c), EC 1.2.1.8
   H2O + NADP + Betaine aldehyde <-> NADPH + 2 H+ + BET  (cytosol)
   Genes: dtm:BJL86_2074 or apra:G3A50_06285

23. betaine aldehyde:oxygen oxidoreductase (rxn11743_c), EC 1.1.3.17
   H2O + O2 + Betaine aldehyde -> H2O2 + H+ + BET  (cytosol)
   Genes: chn:A605_05285

Genes: cax:CATYP_01495, lil:LA_2115, dru:Desru_3401, vte:BHY08_08220, nsr:NS506_03143, cgt:cgR_2920, cpeg:CPELA_11005, cfk:CFRA_05180, chn:A605_09310, cee:CENDO_01040, nge:Natgr_2463, cfk:CFRA_09675, cdx:CDES_01365, msd:MYSTI_06963, cuc:CULC809_01540, dtm:BJL86_2074, apra:G3A50_06285, rsp:RSP_1752, rxy:Rxyl_0461, chn:A605_09675, chn:A605_06015, chn:A605_04105, cfk:CFRA_06595, nvr:FEJ81_04025, cfk:CFRA_06980, cfk:CFRA_04025, cdp:CD241_1600, chn:A605_05285